Organism: Escherichia coli
Category: Metabolite Pathway / Metabolic

Steps:
1. Dihydroxyacetone phosphate + Hydrogen Ion + NADPH => NADP + Glycerol 3-phosphate; catalysed by glycerol-3-phosphate dehydrogenase (aerobic) (gpsA); EC 1.1.1.94
2. Acyl carrier protein (acpP) + Glycerol 3-phosphate => Acyl carrier protein (acpP) + LPA(18:1(9Z)/0:0); catalysed by Glycerol-3-phosphate acyltransferase (plsB)
3. LPA(18:1(9Z)/0:0) + Stearoyl-CoA => Coenzyme A + DG(19:1(9Z)/18:1(9Z)/0:0); catalysed by 1-acyl-sn-glycerol-3-phosphate acyltransferase (plsC)
4. Acyl carrier protein (acpP) + LPA(18:1(9Z)/0:0) => Acyl carrier protein (acpP) + DG(19:1(9Z)/18:1(9Z)/0:0); catalysed by 1-acyl-sn-glycerol-3-phosphate acyltransferase (plsC)
5. Octadecenoyl-CoA (N-C18:1CoA) + Glycerol 3-phosphate => Coenzyme A + LPA(18:1(9Z)/0:0); catalysed by Glycerol-3-phosphate acyltransferase (plsB)
6. Cytidine triphosphate + Hydrogen Ion + DG(10:0/12:0/0:0) => CDP-DG(10:0/12:0) + Pyrophosphate; catalysed by Phosphatidate cytidylyltransferase (cdsA)
7. CDP-DG(10:0/12:0) + L-Serine => Cytidine monophosphate + PS(10:0(3-OH)/12:0(3-OH)) + Hydrogen Ion; catalysed by CDP-diacylglycerol--serine O-phosphatidyltransferase (pssA)
8. PS(10:0(3-OH)/12:0(3-OH)) + Hydrogen Ion => Carbon dioxide + PE(10:0(3-OH)/12:0(3-OH)); catalysed by Phosphatidylserine decarboxylase proenzyme (psd)

Linked pathways:
glycolysis and pyruvate dehydrogenase (SMP00807)

Proteins:
1-acyl-sn-glycerol-3-phosphate acyltransferase (plsC, P26647); Glycerol-3-phosphate dehydrogenase [NAD(P)+] (gpsA, P0A6S7); CDP-diacylglycerol--serine O-phosphatidyltransferase (pssA, P23830); Acyl carrier protein (acpP, P0A6A8); Glycerol-3-phosphate acyltransferase (plsB, P0A7A7); Phosphatidate cytidylyltransferase (cdsA, P0ABG1); Phosphatidylserine decarboxylase proenzyme (psd, P0A8K1)

Metabolites:
CDP-DG(10:0/12:0); Carbon dioxide; Coenzyme A; Cytidine monophosphate; Cytidine triphosphate; DG(10:0/12:0/0:0); DG(19:1(9Z)/18:1(9Z)/0:0); Dihydroxyacetone phosphate; Glycerol 3-phosphate; Hydrogen Ion; L-Serine; LPA(18:1(9Z)/0:0); NADP; NADPH; Octadecenoyl-CoA (N-C18:1CoA); PE(10:0(3-OH)/12:0(3-OH)); PS(10:0(3-OH)/12:0(3-OH)); Pyrophosphate; Stearoyl-CoA

Summary:
Phospholipids are membrane components in E. coli. The major phospholipids of E. coli are phosphatidylethanolamine, phosphatidylglycerol, and cardiolipin. All phospholipids contain sn-glycerol-3-phosphate esterified with fatty acids at the sn-1 and sn-2 positions. The reaction starts from a glycerone phosphate (dihydroxyacetone phosphate) produced in glycolysis. The glycerone phosphate is transformed into an sn-glycerol 3-phosphate (glycerol 3 phosphate) by NADPH-driven glycerol-3-phosphate dehydrogenase. sn-Glycerol 3-phosphate is transformed to a 1-acyl-sn-glycerol 3-phosphate (lysophosphatidic acid). This can be achieved by an sn-glycerol-3-phosphate acyltransferase that interacts either with a long-chain acyl-CoA or with an acyl-[acp]. The 1-acyl-sn-glycerol 3-phosphate is transformed into a 1,2-diacyl-sn-glycerol 3-phosphate (phosphatidic acid) through a 1-acylglycerol-3-phosphate O-acyltransferase. This compound is then converted into a CPD-diacylglycerol through a CTP phosphatidate cytididyltransferase. CPD-diacylglycerol can be transformed either into an L-1-phosphatidylserine or an L-1-phosphatidylglycerol-phosphate through a phosphatidylserine synthase or a phosphatidylglycerophosphate synthase, respectively. The L-1-phosphatidylserine transforms into L-1-phosphatidylethanolamine through a phosphatidylserine decarboxylase. On the other hand, L-1-phosphatidylglycerol-phosphate gets transformed into an L-1-phosphatidyl-glycerol through a phosphatidylglycerophosphatase. These 2 products combine to produce a cardiolipin and an ethanolamine. The L-1 phosphatidyl-glycerol can also interact with cardiolipin synthase resulting in a glycerol and a cardiolipin.

References:
PMID 26443744, PMID 8041620, PMID 9278503, PMID 16738553, PMID 10074094, PMID 6251087, PMID 6997313, PMID 1557036, PMID 2995358, PMID 2002065, PMID 9205837, PMID 3042771, PMID 7610040, PMID 3003065, PMID 8195097, PMID 9097040, PMID 2846511, PMID 8940025

Pathway: Phospholipid Biosynthesis CL(10:0/12:0/10:0/12:0) (SMP0001761, PW001746)